Cysteine Metabolism in an organism or community that the file does not name
Subsystem of ModelinRefCondition_glx_c (bgoli/cbmpy-dev), a genome-scale metabolic model of an organism or community that the file does not name. It holds 6 reactions.
The model file names no subsystems; reactions are grouped by the subsystem or pathway that their identifiers have in BiGG, VMH, KEGG or MetaCyc, so a group may be only a fragment of its pathway.

- ATP + Adenosine 5'-phosphosulfate → ADP + H+ + 3'-Phosphoadenylyl sulfate in the cytosol. adenylyl-sulfate kinase (EC 2.7.1.25), no gene assigned.
- 3'-Phosphoadenylyl sulfate + Reduced thioredoxin → 2 H+ + Adenosine 3',5'-bisphosphate + Sulfite + Oxidized thioredoxin in the cytosol. phosphoadenylyl-sulfate reductase (thioredoxin) (EC 1.8.4.8), no gene assigned.
- H2O + Adenosine 3',5'-bisphosphate → Phosphate + AMP in the cytosol. 3',5'-bisphosphate nucleotidase (EC 3.1.3.7, 3.1.3.97), no gene assigned.
- Cys-Gly + H2O → Glycine + L-Cysteine in the cytosol. Alanyl aminopeptidase (cys-gly) (EC 3.4.11.1, 3.4.11.2, 3.4.11.23), no gene assigned.
- 2-Oxoglutarate + L-Cysteine ⇌ L-Glutamate + Mercaptopyruvate in the cytosol. cysteine transaminase (EC 2.6.1.1, 2.6.1.3), no gene assigned.
- O-Acetyl-L-serine + Hydrogen sulfide → H+ + Acetate + L-Cysteine in the cytosol. cysteine synthase (EC 2.5.1.47, 2.5.1.65), no gene assigned.